Pentose phosphate pathway in Methylobacterium populi (strain ATCC BAA-705 / NCIMB 13946 / BJ001)
Subsystem of Path2Models BMID000000140864, a genome-scale metabolic model of Methylobacterium populi (strain ATCC BAA-705 / NCIMB 13946 / BJ001). It holds 29 reactions and 53 genes.
The model assigns no subsystems; reactions are grouped by the KEGG pathway of their KEGG reaction, so a group may be only a fragment of its pathway. Arrows are two-way because the pipeline did not curate directions.

1. D-fructose-1,6-bisphosphate D-glyceraldehyde-3-phosphate-lyase (glycerone-phosphate-forming), EC 4.1.2.13
   D-fructofuranose 1,6-bisphosphate(4-) ⇌ D-glyceraldehyde 3-phosphate + glycerone phosphate  (intracellular)
   Genes: fba or MetaCyc_GHMI_2372_MONOMER

2. 2-dehydro-3-deoxy-D-gluconate-6-phosphate D-glyceraldehyde-3-phosphate-lyase, EC 4.1.2.-, 4.1.2.14
   pyruvate + D-glyceraldehyde 3-phosphate ⇌ 2-dehydro-3-deoxy-6-phosphonato-D-gluconate(3-)  (intracellular)
   Genes: eda or MetaCyc_GHMI_2006_MONOMER

3. 6-Phospho-D-gluconate hydro-lyase(2-dehydro-3-deoxy-6-phospho-D-gluconate-forming), EC 4.2.1.12
   H2O + 2-dehydro-3-deoxy-6-phosphonato-D-gluconate(3-) ⇌ 6-phosphonatooxy-D-gluconate  (intracellular)
   Genes: edd or MetaCyc_GHMI_2007_MONOMER

4. 6-phospho-D-gluconate:NADP+ 2-oxidoreductase (decarboxylating), EC 1.1.1.-, 1.1.1.44
   CO(2) + D-ribulose 5-phosphate(2-) + NADPH ⇌ 6-phosphonatooxy-D-gluconate + NADP(+)  (intracellular)
   Genes: gnd or MetaCyc_GHMI_2827_MONOMER or MetaCyc_GHMI_3383_MONOMER or MetaCyc_GHMI_5444_MONOMER

5. 6-Phospho-D-glucono-1,5-lactone lactonohydrolase, EC 3.1.1.31
   H2O + 6-O-phosphono-D-glucono-1,5-lactone ⇌ H(+) + 6-phosphonatooxy-D-gluconate  (intracellular)
   Genes: pgl or MetaCyc_GHMI_5445_MONOMER

6. ATP:D-Gluconate 6-phosphotransferase, EC 2.7.1.12
   H(+) + 6-phosphonatooxy-D-gluconate + ADP ⇌ ATP + D-gluconate  (intracellular)
   Genes: MPOP_RS18200 or MetaCyc_GHMI_3717_MONOMER

7. D-Glucono-1,5-lactone lactonohydrolase, EC 3.1.1.17
   H2O + D-glucono-1,5-lactone ⇌ H(+) + D-gluconate  (intracellular)
   Genes: MPOP_RS02935 or MPOP_RS05315 or MetaCyc_GHMI_600_MONOMER or MetaCyc_GHMI_1087_MONOMER

8. D-Gluconate:(acceptor) 2-oxidoreductase, EC 1.1.99.3
   H(+) + D-gluconate + FAD ⇌ H(+) + FADH2 + 2-dehydro-D-gluconate  (intracellular)
   Genes: MPOP_RS20800 or MPOP_RS20805

9. D-gluconate:NADP+ 2-oxidoreductase, EC 1.1.1.215
   H(+) + 2-dehydro-D-gluconate + NADPH ⇌ D-gluconate + NADP(+)  (intracellular)
   Genes: MPOP_RS20800 or MPOP_RS20805

10. D-glucose-6-phosphate:NADP+ 1-oxidoreductase, EC 1.1.1.49
   H(+) + 6-O-phosphono-D-glucono-1,5-lactone + NADPH ⇌ NADP(+) + beta-D-glucose 6-phosphate(2-)  (intracellular)
   Genes: zwf or zwf or zwf or MetaCyc_GHMI_521_MONOMER or MetaCyc_GHMI_1556_MONOMER or MetaCyc_GHMI_2501_MONOMER

11. alpha-D-Glucose 6-phosphate ketol-isomerase, EC 5.1.3.15, 5.3.1.9
   alpha-D-glucose 6-phosphate(2-) ⇌ beta-D-glucose 6-phosphate(2-)  (intracellular)
   Genes: MPOP_RS24825

12. beta-D-Glucose:NADP+ 1-oxoreductase, EC 1.1.1.119, 1.1.1.47
   H(+) + D-glucono-1,5-lactone + NADPH ⇌ beta-D-glucose + NADP(+)  (intracellular)
   Genes: MPOP_RS07625

13. beta-D-Glucose:NAD+ 1-oxoreductase, EC 1.1.1.118, 1.1.1.47
   H(+) + NADH(2-) + D-glucono-1,5-lactone ⇌ beta-D-glucose + NAD(+)  (intracellular)
   Genes: MPOP_RS07625

14. beta-D-Glucose:oxygen 1-oxidoreductase, EC 1.1.3.4, 1.1.3.5
   beta-D-glucose + dioxygen ⇌ hydrogen peroxide + D-glucono-1,5-lactone  (intracellular)
   Genes: MPOP_RS07625

15. 2-deoxy-D-ribose-5-phosphate acetaldehyde-lyase (D-glyceraldehyde-3-phosphate-forming), EC 4.1.2.4
   D-glyceraldehyde 3-phosphate + acetaldehyde ⇌ 2-deoxy-D-ribofuranose 5-phosphate(2-)  (intracellular)
   Genes: deoC or MetaCyc_GHMI_3201_MONOMER

16. 2-deoxy-D-ribose 1-phosphate 1,5-phosphomutase, EC 5.4.2.7
   2-deoxy-alpha-D-ribose 1-phosphate(2-) ⇌ 2-deoxy-D-ribofuranose 5-phosphate(2-)  (intracellular)
   Genes: MPOP_RS09135 or MetaCyc_GHMI_1868_MONOMER

17. Sedoheptulose-7-phosphate:D-glyceraldehyde-3-phosphate glycolaldehyde transferase, EC 2.2.1.1
   sedoheptulose 7-phosphate(2-) + D-glyceraldehyde 3-phosphate ⇌ D-xylulose 5-phosphate(2-) + D-ribose 5-phosphate  (intracellular)
   Genes: MPOP_RS01270 or MPOP_RS01275 or tkt or MetaCyc_GHMI_262_MONOMER or MetaCyc_GHMI_263_MONOMER or MetaCyc_GHMI_5085_MONOMER

18. ATP:D-ribose-5-phosphate diphosphotransferase, EC 2.7.6.1
   H(+) + AMP + 5-phosphoribosyl diphosphate ⇌ ATP + D-ribose 5-phosphate  (intracellular)
   Genes: MPOP_RS21405 or MetaCyc_GHMI_4393_MONOMER

19. D-Ribose 1,5-phosphomutase, EC 5.4.2.2, 5.4.2.7
   alpha-D-ribose 1-phosphate(2-) ⇌ D-ribose 5-phosphate  (intracellular)
   Genes: MPOP_RS09135 or MPOP_RS14995 or MPOP_RS22765 or MetaCyc_GHMI_1868_MONOMER

20. D-ribose-5-phosphate aldose-ketose-isomerase, EC 5.3.1.20, 5.3.1.6
   D-ribulose 5-phosphate(2-) ⇌ D-ribose 5-phosphate  (intracellular)
   Genes: rpiA or MetaCyc_GHMI_2300_MONOMER

21. D-Ribulose-5-phosphate 3-epimerase, EC 5.1.3.1
   D-xylulose 5-phosphate(2-) ⇌ D-ribulose 5-phosphate(2-)  (intracellular)
   Genes: rpe or MetaCyc_GHMI_952_MONOMER

22. D-Fructose 6-phosphate:D-glyceraldehyde-3-phosphate glycolaldehyde transferase, EC 2.2.1.1
   D-xylulose 5-phosphate(2-) + D-erythrose 4-phosphate(2-) ⇌ D-glyceraldehyde 3-phosphate + beta-D-fructofuranose 6-phosphate(2-)  (intracellular)
   Genes: MPOP_RS01270 or MPOP_RS01275 or tkt or MetaCyc_GHMI_262_MONOMER or MetaCyc_GHMI_263_MONOMER or MetaCyc_GHMI_5085_MONOMER

23. sedoheptulose-7-phosphate:D-glyceraldehyde-3-phosphate glyceronetransferase, EC 2.2.1.2
   D-erythrose 4-phosphate(2-) + beta-D-fructofuranose 6-phosphate(2-) ⇌ sedoheptulose 7-phosphate(2-) + D-glyceraldehyde 3-phosphate  (intracellular)
   Genes: MPOP_RS24825 or MetaCyc_GHMI_5086_MONOMER

24. D-Xylulose 5-phosphate D-glyceraldehyde-3-phosphate-lyase (adding phosphate; acetyl-phosphate-forming), EC 4.1.2.22, 4.1.2.9
   H2O + acetyl phosphate(2-) + D-glyceraldehyde 3-phosphate ⇌ D-xylulose 5-phosphate(2-) + phosphate  (intracellular)
   Genes: MPOP_RS02665 or MetaCyc_GHMI_543_MONOMER

25. D-Fructose-1,6-bisphosphate 1-phosphohydrolase, EC 3.1.3.11
   H2O + D-fructofuranose 1,6-bisphosphate(4-) ⇌ beta-D-fructofuranose 6-phosphate(2-) + phosphate  (intracellular)
   Genes: MPOP_RS04595 or glpX or MetaCyc_GHMI_939_MONOMER or MetaCyc_GHMI_1965_MONOMER

26. alpha-D-Glucose 6-phosphate ketol-isomerase, EC 5.3.1.9
   beta-D-fructofuranose 6-phosphate(2-) ⇌ alpha-D-glucose 6-phosphate(2-)  (intracellular)
   Genes: MPOP_RS24825

27. ATP:D-fructose-6-phosphate 1-phosphotransferase, EC 2.7.1.11
   H(+) + D-fructofuranose 1,6-bisphosphate(4-) + ADP ⇌ ATP + beta-D-fructofuranose 6-phosphate(2-)  (intracellular)
   Genes: MPOP_RS04595 or glpX

28. ADP:D-fructose-6-phosphate 1-phosphotransferase, EC 2.7.1.146
   H(+) + AMP + D-fructofuranose 1,6-bisphosphate(4-) ⇌ ADP + beta-D-fructofuranose 6-phosphate(2-)  (intracellular)
   Genes: MPOP_RS04595 or glpX

29. ATP:(R)-glycerate 2-phosphotransferase, EC 2.7.1.165, 2.7.1.31
   H(+) + 2-phospho-D-glycerate + ADP ⇌ D-glycerate + ATP  (intracellular)
   Genes: MPOP_RS23005 or MetaCyc_GHMI_2921_MONOMER

Genes: fba, MetaCyc_GHMI_2372_MONOMER, MPOP_RS04595, glpX, MetaCyc_GHMI_939_MONOMER, MetaCyc_GHMI_1965_MONOMER, MPOP_RS24825, eda, MetaCyc_GHMI_2006_MONOMER, MPOP_RS09135, MetaCyc_GHMI_1868_MONOMER, deoC, MetaCyc_GHMI_3201_MONOMER, MPOP_RS21405, MetaCyc_GHMI_4393_MONOMER, MPOP_RS14995, MPOP_RS22765, MPOP_RS01270, MPOP_RS01275, tkt, MetaCyc_GHMI_262_MONOMER, MetaCyc_GHMI_263_MONOMER, MetaCyc_GHMI_5085_MONOMER, rpiA, MetaCyc_GHMI_2300_MONOMER, rpe, MetaCyc_GHMI_952_MONOMER, gnd, MetaCyc_GHMI_2827_MONOMER, MetaCyc_GHMI_3383_MONOMER, MetaCyc_GHMI_5444_MONOMER, pgl, MetaCyc_GHMI_5445_MONOMER, zwf, MetaCyc_GHMI_521_MONOMER, MetaCyc_GHMI_1556_MONOMER, MetaCyc_GHMI_2501_MONOMER, edd, MetaCyc_GHMI_2007_MONOMER, MPOP_RS18200, MetaCyc_GHMI_3717_MONOMER, MPOP_RS02935, MPOP_RS05315, MetaCyc_GHMI_600_MONOMER, MetaCyc_GHMI_1087_MONOMER, MPOP_RS07625, MPOP_RS20800, MPOP_RS20805, MetaCyc_GHMI_5086_MONOMER, MPOP_RS23005, MetaCyc_GHMI_2921_MONOMER, MPOP_RS02665, MetaCyc_GHMI_543_MONOMER